16bestgem Ectocarpus sp7: stearate biosynthesis II (bacteria and plants)
Organism: Ectocarpus
5 reactions and 29 genes.

- a stearoyl-[acp] + H2O -> stearate + a soluble [acyl-carrier protein] + H+ in the cytosol. myristoyl-[acyl-carrier-protein] hydrolase, encoded by (Ec_01_009660_1 and Ec_01_009660_2) or (Ec_28_000520_1) or (Ec_24_000940_1) or (Ec_24_000940_1 and Ec_24_000940_2 and Ec_01_009660_1 and Ec_01_009660_2).
- stearate + CoA + ATP -> stearoyl-CoA + AMP + diphosphate in the cytosol. fatty-acid--CoA ligase (octadecanoate), encoded by (Ec_03_003740_1 and Ec_03_003740_2) or (Ec_12_008720_1) or (Ec_11_002500_1) or (Ec_03_003710_1) or (Ec_21_004500_1) or (Ec_02_006430_1) or (Ec_00_002470_1) or (Ec_00_002940_1) or (Ec_01_001560_1) or (Ec_03_003710_1 and Ec_03_003740_1 and Ec_00_002940_1 and Ec_03_003740_2) or (Ec_00_002470_1 and Ec_20_004610_1) or (Ec_10_001480_1) or (Ec_03_003740_1 and Ec_00_002940_1 and Ec_03_003740_2) or (Ec_26_002720_1) or (Ec_02_001620_1).
- a palmitoyl-[acp] + a malonyl-[acp] + H+ -> a 3-oxooctadecanoyl-[acp] + CO2 + a soluble [acyl-carrier protein] in the cytosol. 3-oxo-stearoyl-[acyl-carrier protein] synthase, encoded by Ec_27_002090_1.
- H+ + a 3-oxooctadecanoyl-[acp] + NADPH -> a (3R)-3-hydroxyoctadecanoyl-[acp] + NADP+ in the cytosol. 3-oxo-stearoyl-[acyl-carrier protein] reductase, encoded by (Ec_01_004330_1) or (Ec_04_002180_1 and Ec_04_002110_1) or (Ec_06_009010_1) or (Ec_04_000930_1) or (Ec_01_007100_1) or (Ec_17_003190_1 and Ec_17_003190_2).
- a (3R)-3-hydroxyoctadecanoyl-[acp] -> a (2E)-octadec-2-enoyl-[acp] + H2O in the cytosol. 3-hydroxystearoyl-[acyl-carrier protein] dehydratase, encoded by Ec_06_001380_1.

Genes: Ec_03_003740_1, Ec_03_003740_2, Ec_12_008720_1, Ec_11_002500_1, Ec_03_003710_1, Ec_21_004500_1, Ec_02_006430_1, Ec_00_002470_1, Ec_00_002940_1, Ec_01_001560_1, Ec_20_004610_1, Ec_10_001480_1, Ec_26_002720_1, Ec_02_001620_1, Ec_01_009660_1, Ec_01_009660_2, Ec_28_000520_1, Ec_24_000940_1, Ec_24_000940_2, Ec_27_002090_1, Ec_01_004330_1, Ec_04_002180_1, Ec_04_002110_1, Ec_06_009010_1, Ec_04_000930_1, Ec_01_007100_1, Ec_17_003190_1, Ec_17_003190_2, Ec_06_001380_1